Ltho_smetana (saranicolesousa/S4WC): Fatty Acid Degradation
Organism: an organism or community that the file does not name
8 reactions and 5 genes.
The model file names no subsystems; reactions are grouped by the subsystem or pathway that their identifiers have in BiGG, VMH, KEGG or MetaCyc, so a group may be only a fragment of its pathway.

1. primary alcohol:NAD+ oxidoreductase (1.1.1.1) (UF00014_C)
   2-Methylbutanal + H+ + NADH(2-) <=> 2-methylbutan-1-ol + NAD(1-)  (cytosol)
   Genes: XP_002555932.1 or XP_002552965.1
   KEGG R00623

2. primary alcohol:NAD+ oxidoreductase (1.1.1.1) (UF00016_C)
   2-methylpropanal + H+ + NADH(2-) <=> isobutanol + NAD(1-)  (cytosol)
   Genes: XP_002555932.1 or XP_002552965.1
   KEGG R00623

3. primary alcohol:NAD+ oxidoreductase (1.1.1.1) (UF00015_C)
   2-Methylbutanal + H+ + NADPH(4-) => 2-methylbutan-1-ol + NADP(3-)  (cytosol)
   Genes: XP_002555932.1 or XP_002552965.1
   KEGG R00623

4. (S)-3-Hydroxybutanoyl-CoA:NAD+ oxidoreductase (1.1.1.35) (UF00137_X), EC 1.1.1.211, 2.3.1.16
   (R)-3-hydroxy-butanoyl-CoA + NAD(1-) => acetoacetyl-CoA(4-) + H+ + NADH(2-)  (peroxisome)
   Genes: XP_002552003.1 or XP_002553826.1
   KEGG R01975

5. acetyl-CoA:acetyl-CoA C-acetyltransferase (2.3.1.9) (UF01058_X)
   2 acetyl-CoA(4-) <=> acetoacetyl-CoA(4-) + coenzyme A(4-)  (peroxisome)
   Genes: XP_002553961.1
   KEGG R00238

6. palmitoyl-CoA:electron-transfer flavoprotein 2.3-oxidoreductase (1.3.8.7|1.3.8.8|1.3.8.9) (UF00680_M)
   palmitoyl-CoA(4-) + FAD(3-) + H+ => (2E)-hexadecenoyl-CoA + FADH2(2-)  (mitochondrion)
   KEGG R01279

7. acetyl-CoA:acetyl-CoA C-acetyltransferase (2.3.1.9) (UF01058_C)
   2 acetyl-CoA(4-) <=> acetoacetyl-CoA(4-) + coenzyme A(4-)  (cytosol)
   Genes: XP_002553961.1
   KEGG R00238

8. acetyl-CoA:acetyl-CoA C-acetyltransferase (2.3.1.9) (UF01058_M)
   2 acetyl-CoA(4-) <=> acetoacetyl-CoA(4-) + coenzyme A(4-)  (mitochondrion)
   Genes: XP_002553961.1
   KEGG R00238